TCA cycle in Pseudomonas stutzeri 28a24
Subsystem of EMBL GEMs Pseudomonas stutzeri 28a24, a genome-scale metabolic model of Pseudomonas stutzeri 28a24. It holds 3 reactions and 3 genes.
The model file names no subsystems; reactions are grouped by the subsystem or pathway that their identifiers have in BiGG, VMH, KEGG or MetaCyc, so a group may be only a fragment of its pathway.

- ATP + Bicarbonate + Pyruvate => ADP + H+ + Oxaloacetate + Phosphate in the cytosol. Pyruvate carboxylase (EC 6.4.1.1), encoded by WP_025239950.1.
- NAD+ + Dihydrolipoamide => H+ + NADH + Lipoamide in the cytosol. Pyruvate dehydrogenase (dihydrolipoamide dehydrogenase) reversible (EC 1.8.1.4), encoded by WP_025241378.1.
- 2-Oxoglutarate + H+ + Lipoamide <=> CO2 + S Succinyldihydrolipoamide in the cytosol. Oxoglutarate dehydrogenase (lipoamide) (EC 1.2.4.2), encoded by WP_025241376.1.

Genes: WP_025241376.1, WP_025239950.1, WP_025241378.1